blankName (saracardoso/Metabolic_Models): Chondroitin sulfate degradation
Organism: Homo sapiens
44 reactions and 17 genes.

reaction | equation | compartment | EC | gene rule | PMID
MAR07501 | chondroitin sulfate A (GalNAc4S-GlcA) proteoglycan + H2O -> [protein]-L-serine + chondroitin sulfate A (GalNAc4S-GlcA), free chain | lysosome | - | - | -
MAR07502 | chondroitin sulfate A (GalNAc4S-GlcA), free chain + H2O -> chondroitin sulfate A (GalNAc4S-GlcA), degradation product 1 + H+ + sulfate | lysosome | 3.1.6.12 | ARSB | -
MAR07504 | chondroitin sulfate A (GalNAc4S-GlcA), degradation product 1 + H2O -> chondroitin sulfate A (GalNAc4S-GlcA), degradation product 2 + N-acetylgalactosamine | lysosome | 3.2.1.52 | HEXB or HEXD or HEXA | -
MAR07505 | chondroitin sulfate A (GalNAc4S-GlcA), degradation product 2 + H2O -> chondroitin sulfate A (GalNAc4S-GlcA), degradation product 3 + glucuronate | lysosome | 3.2.1.31 | KL or GUSB | -
MAR07506 | chondroitin sulfate A (GalNAc4S-GlcA), degradation product 3 + H2O -> chondroitin sulfate A (GalNAc4S-GlcA), degradation product 4 + H+ + sulfate | lysosome | 3.1.6.12 | ARSB | -
MAR07507 | chondroitin sulfate A (GalNAc4S-GlcA), degradation product 4 + H2O -> chondroitin sulfate A (GalNAc4S-GlcA), degradation product 5 + N-acetylgalactosamine | lysosome | 3.2.1.35, 3.2.1.52 | HEXB or HYAL2 or HYAL4 or SPAM1 or HYAL1 or HEXD or HYAL3 or HEXA | -
MAR07508 | chondroitin sulfate A (GalNAc4S-GlcA), degradation product 5 + 4 H2O -> D-xylose + 2 galactose + glucuronate + H+ + sulfate | lysosome | - | - | -
MAR07503 | chondroitin sulfate A (GalNAc4S-GlcA), free chain + 2 H2O -> chondroitin sulfate A (GalNAc4S-GlcA), degradation product 2 + H+ + N-acetylgalactosamine + sulfate | lysosome | 3.2.1.35, 3.2.1.52 | HEXB or HYAL2 or HYAL4 or SPAM1 or HYAL1 or HEXD or HYAL3 or HEXA | - Closed in the default model.
MAR07513 | chondroitin sulfate B - dermatan sulfate (IdoA2S-GalNAc4S) proteoglycan + H2O -> [protein]-L-serine + chondroitin sulfate B - dermatan sulfate (IdoA2S-GalNAc4S), free chain | lysosome | - | - | -
MAR07514 | chondroitin sulfate B - dermatan sulfate (IdoA2S-GalNAc4S), free chain + H2O -> chondroitin sulfate B - dermatan sulfate (IdoA2S-GalNAc4S), degradation product 1 + H+ + sulfate | lysosome | 3.1.6.12 | ARSB | -
MAR07516 | chondroitin sulfate B - dermatan sulfate (IdoA2S-GalNAc4S), degradation product 1 + H2O -> chondroitin sulfate B - dermatan sulfate (IdoA2S-GalNAc4S), degradation product 2 + N-acetylgalactosamine | lysosome | 3.2.1.52 | HEXB or HEXD or HEXA | -
MAR07517 | chondroitin sulfate B - dermatan sulfate (IdoA2S-GalNAc4S), degradation product 2 + H2O -> chondroitin sulfate B - dermatan sulfate (IdoA2S-GalNAc4S), degradation product 3 + H+ + sulfate | lysosome | 3.1.6.13 | IDS | -
MAR07518 | chondroitin sulfate B - dermatan sulfate (IdoA2S-GalNAc4S), degradation product 3 + H2O -> chondroitin sulfate A (GalNAc4S-GlcA), degradation product 3 + L-iduronic acid | lysosome | 3.2.1.76 | IDUA | -
MAR07515 | chondroitin sulfate B - dermatan sulfate (IdoA2S-GalNAc4S), free chain + 2 H2O -> chondroitin sulfate B - dermatan sulfate (IdoA2S-GalNAc4S), degradation product 2 + H+ + N-acetylgalactosamine + sulfate | lysosome | 3.2.1.35, 3.2.1.52 | HEXB or HYAL2 or HYAL4 or SPAM1 or HYAL1 or HEXD or HYAL3 or HEXA | - Closed in the default model.
MAR07525 | chondroitin sulfate C (GalNAc6S-GlcA) proteoglycan + H2O -> [protein]-L-serine + chondroitin sulfate C (GalNAc6S-GlcA), free chain | lysosome | - | - | -
MAR07526 | chondroitin sulfate C (GalNAc6S-GlcA), free chain + H2O -> chondroitin sulfate C (GalNAc6S-GlcA), degradation product 1 + H+ + sulfate | lysosome | 3.1.6.4, 3.2.1.18, 3.2.1.23, 3.4.16.5 | CTSA and GALNS and GLB1 and NEU1 | -
MAR07528 | chondroitin sulfate C (GalNAc6S-GlcA), degradation product 1 + H2O -> chondroitin sulfate C (GalNAc6S-GlcA), degradation product 2 + N-acetylgalactosamine | lysosome | 3.2.1.52 | HEXB or HEXD or HEXA | -
MAR07529 | chondroitin sulfate C (GalNAc6S-GlcA), degradation product 2 + H2O -> chondroitin sulfate C (GalNAc6S-GlcA), degradation product 3 + glucuronate | lysosome | 3.2.1.31 | KL or GUSB | -
MAR07530 | chondroitin sulfate C (GalNAc6S-GlcA), degradation product 3 + H2O -> chondroitin sulfate C (GalNAc6S-GlcA), degradation product 4 + H+ + sulfate | lysosome | 3.1.6.4, 3.2.1.18, 3.2.1.23, 3.4.16.5 | CTSA and GALNS and GLB1 and NEU1 | -
MAR07532 | chondroitin sulfate C (GalNAc6S-GlcA), degradation product 4 + H2O -> chondroitin sulfate C (GalNAc6S-GlcA), degradation product 5 + N-acetylgalactosamine | lysosome | 3.2.1.52 | HEXB or HEXD or HEXA | -
MAR07533 | chondroitin sulfate C (GalNAc6S-GlcA), degradation product 5 + 4 H2O -> D-xylose + 2 galactose + glucuronate + H+ + sulfate | lysosome | - | - | -
MAR07531 | chondroitin sulfate C (GalNAc6S-GlcA), degradation product 3 + 2 H2O -> chondroitin sulfate C (GalNAc6S-GlcA), degradation product 5 + H+ + N-acetylgalactosamine + sulfate | lysosome | 3.2.1.52 | HEXB or HEXD or HEXA | -
MAR07527 | chondroitin sulfate C (GalNAc6S-GlcA), free chain + 2 H2O -> chondroitin sulfate C (GalNAc6S-GlcA), degradation product 2 + H+ + N-acetylgalactosamine + sulfate | lysosome | 3.2.1.52 | HEXB or HEXD or HEXA | -
MAR07541 | chondroitin sulfate D (GlcNAc6S-GlcA2S) proteoglycan + H2O -> [protein]-L-serine + chondroitin sulfate D (GlcNAc6S-GlcA2S), free chain | lysosome | - | - | -
MAR07542 | chondroitin sulfate D (GlcNAc6S-GlcA2S), free chain + H2O -> chondroitin sulfate D (GlcNAc6S-GlcA2S), degradation product 1 + H+ + sulfate | lysosome | 3.1.6.4, 3.2.1.18, 3.2.1.23, 3.4.16.5 | CTSA and GALNS and GLB1 and NEU1 | -
MAR07544 | chondroitin sulfate D (GlcNAc6S-GlcA2S), degradation product 1 + H2O -> chondroitin sulfate D (GlcNAc6S-GlcA2S), degradation product 2 + N-acetylgalactosamine | lysosome | 3.2.1.52 | HEXB or HEXD or HEXA | -
MAR07545 | chondroitin sulfate D (GlcNAc6S-GlcA2S), degradation product 2 + H2O -> chondroitin sulfate D (GlcNAc6S-GlcA2S), degradation product 3 + H+ + sulfate | lysosome | - | - | -
MAR07546 | chondroitin sulfate D (GlcNAc6S-GlcA2S), degradation product 3 + H2O -> chondroitin sulfate D (GlcNAc6S-GlcA2S), degradation product 4 + glucuronate | lysosome | 3.2.1.31 | KL or GUSB | -
MAR07547 | chondroitin sulfate D (GlcNAc6S-GlcA2S), degradation product 4 + H2O -> chondroitin sulfate D (GlcNAc6S-GlcA2S), degradation product 5 + H+ + sulfate | lysosome | 3.1.6.4, 3.2.1.18, 3.2.1.23, 3.4.16.5 | CTSA and GALNS and GLB1 and NEU1 | -
MAR07549 | chondroitin sulfate D (GlcNAc6S-GlcA2S), degradation product 5 + H2O -> chondroitin sulfate D (GlcNAc6S-GlcA2S), degradation product 6 + N-acetylgalactosamine | lysosome | 3.2.1.52 | HEXB or HEXD or HEXA | -
MAR07550 | chondroitin sulfate D (GlcNAc6S-GlcA2S), degradation product 6 + H2O -> chondroitin sulfate C (GalNAc6S-GlcA), degradation product 5 + H+ + sulfate | lysosome | - | - | -
MAR07548 | chondroitin sulfate D (GlcNAc6S-GlcA2S), degradation product 4 + 2 H2O -> chondroitin sulfate D (GlcNAc6S-GlcA2S), degradation product 6 + H+ + N-acetylgalactosamine + sulfate | lysosome | 3.2.1.52 | HEXB or HEXD or HEXA | -
MAR07543 | chondroitin sulfate D (GlcNAc6S-GlcA2S), free chain + 2 H2O -> chondroitin sulfate D (GlcNAc6S-GlcA2S), degradation product 2 + H+ + N-acetylgalactosamine + sulfate | lysosome | 3.2.1.52 | HEXB or HEXD or HEXA | -
MAR07557 | chondroitin sulfate E (GalNAc4,6diS-GlcA) proteoglycan + H2O -> [protein]-L-serine + chondroitin sulfate E (GalNAc4,6diS-GlcA), free chain | lysosome | - | - | -
MAR07558 | chondroitin sulfate E (GalNAc4,6diS-GlcA), free chain + H2O -> chondroitin sulfate E (GalNAc4,6diS-GlcA), degradation product 1 + H+ + sulfate | lysosome | 3.1.6.12 | ARSB | -
MAR07560 | chondroitin sulfate E (GalNAc4,6diS-GlcA), degradation product 1 + H2O -> chondroitin sulfate E (GalNAc4,6diS-GlcA), degradation product 2 + H+ + sulfate | lysosome | 3.1.6.4, 3.2.1.18, 3.2.1.23, 3.4.16.5 | CTSA and GALNS and GLB1 and NEU1 | -
MAR07561 | chondroitin sulfate E (GalNAc4,6diS-GlcA), degradation product 2 + H2O -> chondroitin sulfate E (GalNAc4,6diS-GlcA), degradation product 3 + N-acetylgalactosamine | lysosome | 3.2.1.52 | HEXB or HEXD or HEXA | -
MAR07562 | chondroitin sulfate E (GalNAc4,6diS-GlcA), degradation product 3 + H2O -> chondroitin sulfate E (GalNAc4,6diS-GlcA), degradation product 4 + glucuronate | lysosome | 3.2.1.31 | KL or GUSB | -
MAR07563 | chondroitin sulfate E (GalNAc4,6diS-GlcA), degradation product 4 + 3 H2O -> chondroitin sulfate E (GalNAc4,6diS-GlcA), degradation product 7 + 2 H+ + N-acetylgalactosamine + 2 sulfate | lysosome | 3.2.1.52 | HEXB or HEXD or HEXA | -
MAR07567 | chondroitin sulfate E (GalNAc4,6diS-GlcA), degradation product 7 + 5 H2O -> D-xylose + 2 galactose + glucuronate + 2 H+ + 2 sulfate | lysosome | - | - | -
MAR07564 | chondroitin sulfate E (GalNAc4,6diS-GlcA), degradation product 4 + H2O -> chondroitin sulfate E (GalNAc4,6diS-GlcA), degradation product 5 + H+ + sulfate | lysosome | 3.1.6.12 | ARSB | -
MAR07565 | chondroitin sulfate E (GalNAc4,6diS-GlcA), degradation product 5 + H2O -> chondroitin sulfate E (GalNAc4,6diS-GlcA), degradation product 6 + H+ + sulfate | lysosome | 3.4.16.5, 3.2.1.35, 3.1.6.4, 3.2.1.23 | CTSA or HYAL2 or HYAL4 or SPAM1 or HYAL1 or GALNS or GLB1 or HYAL3 | -
MAR07566 | chondroitin sulfate E (GalNAc4,6diS-GlcA), degradation product 6 + H2O -> chondroitin sulfate E (GalNAc4,6diS-GlcA), degradation product 7 + N-acetylgalactosamine | lysosome | 3.2.1.52 | HEXB or HEXD or HEXA | -
MAR07559 | chondroitin sulfate E (GalNAc4,6diS-GlcA), free chain + 3 H2O -> chondroitin sulfate E (GalNAc4,6diS-GlcA), degradation product 3 + 2 H+ + N-acetylgalactosamine + 2 sulfate | lysosome | 3.2.1.35, 3.2.1.52 | HEXB or HYAL2 or HYAL4 or SPAM1 or HYAL1 or HEXD or HYAL3 or HEXA | -